Pathway: Metabolic pathways - Mycobacterium marinum E11 (part 9 of 9)
KEGG pathway mmae01100
Organism: Mycobacterium marinum E11 (Prokaryotes > Bacteria > Actinomycetota > Mycobacterium)
Derived from the reference map by orthology, which does not show that the pathway is active here.
Only part of this genome's gene assignments is listed here.

Further reactions
- Glutathione <=> (5-L-Glutamyl)-L-amino acid. Glutathione + L-Amino acid <=> Cys-Gly + (5-L-Glutamyl)-L-amino acid (R01262, EC 2.3.2.2). Catalysed by gamma-glutamyltranspeptidase / glutathione hydrolase: ggtB, ggtA.
- R-S-Glutathione <=> R-S-Cysteinylglycine. R-S-Glutathione + H2O <=> R-S-Cysteinylglycine + L-Glutamate (R03916, EC 2.3.2.2). Catalysed by gamma-glutamyltranspeptidase / glutathione hydrolase: ggtB, ggtA.
- R-S-Cysteinylglycine <=> S-Substituted L-cysteine. R-S-Cysteinylglycine + H2O <=> S-Substituted L-cysteine + Glycine (R04951, EC 3.4.11.1, 3.4.11.2). Catalysed by leucyl aminopeptidase: pepB; aminopeptidase N: pepN.
- L-Fuculose 1-phosphate <=> Glycerone phosphate. L-Fuculose 1-phosphate <=> Glycerone phosphate + (S)-Lactaldehyde (R02262, EC 4.1.2.17). Catalysed by L-fuculose-phosphate aldolase: fucA, MMARE11_20750.
- Peptide <=> L-Proline. Peptide + H2O <=> L-Proline + Peptide (R00135, EC 3.4.11.5). Catalysed by proline iminopeptidase: MMARE11_39500, pip (MMARE11_46190), MMARE11_p00910.
- L-Asparagine <=> L-Aspartate. L-Asparagine + H2O <=> L-Aspartate + Ammonia (R00485, EC 3.5.1.1). Catalysed by L-asparaginase: ansA (MMARE11_22820).
- L-Asparagine <=> L-Aspartate. ATP + L-Aspartate + L-Glutamine + H2O <=> AMP + Diphosphate + L-Asparagine + L-Glutamate (R00578, EC 6.3.5.4). Catalysed by asparagine synthase (glutamine-hydrolysing): asnB (MMARE11_31470).
- ITP <=> IMP. ITP + H2O <=> IMP + Diphosphate (R00720, EC 3.6.1.66). Catalysed by XTP/dITP diphosphohydrolase: MMARE11_38480; nucleoside triphosphate diphosphatase: MMARE11_14730, MMARE11_42790.
- ITP <=> IDP. ATP + IDP <=> ADP + ITP (R00722, EC 2.7.4.6). Catalysed by nucleoside-diphosphate kinase: ndkA.
- Ethanol <=> Acetaldehyde. Ethanol + NADP+ <=> Acetaldehyde + NADPH + H+ (R00746, EC 1.1.1.2). Catalysed by alcohol dehydrogenase (NADP+): adh (MMARE11_15700).
- Ethanol <=> Acetaldehyde. Ethanol + NAD+ <=> Acetaldehyde + NADH + H+ (R00754, EC 1.1.1.1). Catalysed by S-(hydroxymethyl)glutathione dehydrogenase / alcohol dehydrogenase: adhB; acetaldehyde dehydrogenase / alcohol dehydrogenase: MMARE11_39200; alcohol dehydrogenase, propanol-preferring: adhA, adhX.
- Butanal <=> Butanoyl-CoA. Butanal + CoA + NAD+ <=> Butanoyl-CoA + NADH + H+ (R01172, EC 1.2.1.10). Catalysed by acetaldehyde dehydrogenase / alcohol dehydrogenase: MMARE11_39200; acetaldehyde dehydrogenase: mhpF, mhpF_1.
- O-Acetyl-L-homoserine <=> L-Homocysteine. O-Acetyl-L-homoserine + Hydrogen sulfide <=> L-Homocysteine + Acetate (R01287, EC 2.5.1.49). Catalysed by O-acetylhomoserine (thiol)-lyase: metC.
- Cob(I)alamin <=> Cobamide coenzyme. ATP + Cob(I)alamin <=> Triphosphate + Cobamide coenzyme (R01492, EC 2.5.1.17). Catalysed by cob(I)alamin adenosyltransferase: MMARE11_38940; cob(I)alamin adenosyltransferase: cobO.
- Pyridoxal <=> Pyridoxine. Pyridoxine + NADP+ <=> Pyridoxal + NADPH + H+ (R01708, EC 1.1.1.65). Catalysed by pyridoxine 4-dehydrogenase: MMARE11_20290.
- Pyridoxal <=> Pyridoxamine. Pyridoxamine + H2O + Oxygen <=> Pyridoxal + Ammonia + Hydrogen peroxide (R01710, EC 1.4.3.5). Catalysed by pyridoxamine 5'-phosphate oxidase: pdxH.
- Pyridoxal <=> Pyridoxine. Pyridoxine + Oxygen <=> Pyridoxal + Hydrogen peroxide (R01711, EC 1.4.3.5). Catalysed by pyridoxamine 5'-phosphate oxidase: pdxH.
- (R)-S-Lactoylglutathione <=> (R)-Lactate. (R)-S-Lactoylglutathione + H2O <=> Glutathione + (R)-Lactate (R01736, EC 3.1.2.6). Catalysed by hydroxyacylglutathione hydrolase: MMARE11_20670.
- O-Acetyl-L-homoserine <=> L-Homoserine. Acetyl-CoA + L-Homoserine <=> CoA + O-Acetyl-L-homoserine (R01776, EC 2.3.1.31). Catalysed by homoserine O-acetyltransferase/O-succinyltransferase: metA.
- O-Acetyl-L-homoserine <=> L-Homocysteine. O-Acetyl-L-homoserine + Thiosulfate + Thioredoxin + H+ <=> L-Homocysteine + Sulfite + Thioredoxin disulfide + Acetate (R02026). Catalysed by cystathionine gamma-synthase: metB; O-acetylhomoserine (thiol)-lyase: metC.
- Imidazole-4-acetaldehyde <=> Imidazole-4-acetate. Imidazole-4-acetaldehyde + NAD+ + H2O <=> Imidazole-4-acetate + NADH + H+ (R04065, EC 1.2.1.3). Catalysed by aldehyde dehydrogenase (NAD+): MMARE11_03290, MMARE11_04340, MMARE11_27950, MMARE11_37720, aldA_1, aldA_2, MMARE11_45410, aldA.
- N-Methylhistamine <=> Methylimidazole acetaldehyde. N-Methylhistamine + H2O + Oxygen <=> Methylimidazole acetaldehyde + Ammonia + Hydrogen peroxide (R04674, EC 1.4.3.4). Catalysed by monoamine oxidase: aofH, aofH_1.
- Mannitol <=> D-Mannitol 1-phosphate. D-Mannitol 1-phosphate + H2O <=> Mannitol + Orthophosphate (R02167, EC 3.1.3.22). Catalysed by mannitol-1-/sugar-/sorbitol-6-phosphatase: MMARE11_05370.
- 5alpha-Pregnane-3,20-dione <=> Progesterone. 5alpha-Pregnane-3,20-dione + NADP+ <=> Progesterone + NADPH + H+ (R02208, EC 1.3.1.22). Catalysed by 3-oxo-5-alpha-steroid 4-dehydrogenase 1: MMARE11_24640.
- Nicotinamide-beta-riboside <=> Nicotinamide. Nicotinamide-beta-riboside + Orthophosphate <=> Nicotinamide + alpha-D-Ribose 1-phosphate (R02294, EC 2.4.2.1). Catalysed by purine-nucleoside phosphorylase: deoD.
- Nicotinamide D-ribonucleotide <=> NAD+. NAD+ + H2O <=> AMP + Nicotinamide D-ribonucleotide (R00103, EC 3.6.1.22, 3.6.1.9). Catalysed by NAD+ diphosphatase: nudC; nucleoside triphosphate diphosphatase: MMARE11_14730, MMARE11_42790.
- Nicotinamide D-ribonucleotide <=> NAD+. ATP + Nicotinamide D-ribonucleotide <=> Diphosphate + NAD+ (R00137, EC 2.7.7.18). Catalysed by nicotinate-nucleotide adenylyltransferase: nadD.
- Deoxycytidine <=> Deoxyuridine. Deoxycytidine + H2O <=> Deoxyuridine + Ammonia (R02485, EC 3.5.4.5). Catalysed by cytidine deaminase: cdd.
- Deoxyuridine <=> Uracil. Deoxyuridine + Orthophosphate <=> Uracil + 2-Deoxy-D-ribose 1-phosphate (R02484, EC 2.4.2.4, 2.4.2.1). Catalysed by thymidine phosphorylase: deoA; purine-nucleoside phosphorylase: deoD.
- beta-D-Fructose 6-phosphate <=> alpha-D-Glucose 6-phosphate. alpha-D-Glucose 6-phosphate <=> beta-D-Fructose 6-phosphate (R02740, EC 5.3.1.9). Catalysed by glucose-6-phosphate isomerase: pgi.
- 2-Deoxy-D-ribose 5-phosphate <=> D-Glyceraldehyde 3-phosphate. 2-Deoxy-D-ribose 5-phosphate <=> D-Glyceraldehyde 3-phosphate + Acetaldehyde (R01066, EC 4.1.2.4). Catalysed by deoxyribose-phosphate aldolase: deoC (MMARE11_07520).
- 3-Oxoacyl-[acyl-carrier protein] <=> (3R)-3-Hydroxyacyl-[acyl-carrier protein]. (3R)-3-Hydroxyacyl-[acyl-carrier protein] + NADP+ <=> 3-Oxoacyl-[acyl-carrier protein] + NADPH + H+ (R02767, EC 1.1.1.100). Catalysed by 3-oxoacyl-[acyl-carrier protein] reductase: MMARE11_02760, fabG4, MMARE11_14810, MMARE11_25540, MMARE11_32840, fab, MMARE11_45840, MMARE11_48630, MMARE11_51050.
- UDP-N-acetylmuramoyl-L-alanine <=> UDP-N-acetylmuramoyl-L-alanyl-D-glutamate. ATP + UDP-N-acetylmuramoyl-L-alanine + D-Glutamate <=> ADP + Orthophosphate + UDP-N-acetylmuramoyl-L-alanyl-D-glutamate (R02783, EC 6.3.2.9). Catalysed by UDP-N-acetylmuramoylalanine--D-glutamate ligase: murD (MMARE11_30950).
- UDP-N-acetylmuramoyl-L-alanyl-gamma-D-glutamyl-L-lysine <=> UDPMurNAc(oyl-L-Ala-D-gamma-Glu-L-Lys-D-Ala-D-Ala). ATP + UDP-N-acetylmuramoyl-L-alanyl-gamma-D-glutamyl-L-lysine + D-Alanyl-D-alanine <=> ADP + Orthophosphate + UDPMurNAc(oyl-L-Ala-D-gamma-Glu-L-Lys-D-Ala-D-Ala) (R04573, EC 6.3.2.10). Catalysed by UDP-N-acetylmuramoyl-tripeptide--D-alanyl-D-alanine ligase: murF.
- UDPMurNAc(oyl-L-Ala-D-gamma-Glu-L-Lys-D-Ala-D-Ala) <=> MurAc(oyl-L-Ala-D-gamma-Glu-L-Lys-D-Ala-D-Ala)-diphospho-undecaprenol. UDPMurNAc(oyl-L-Ala-D-gamma-Glu-L-Lys-D-Ala-D-Ala) + di-trans,poly-cis-Undecaprenyl phosphate <=> UMP + MurAc(oyl-L-Ala-D-gamma-Glu-L-Lys-D-Ala-D-Ala)-diphospho-undecaprenol (R05629, EC 2.7.8.13). Catalysed by phospho-N-acetylmuramoyl-pentapeptide-transferase: murX.
- MurAc(oyl-L-Ala-D-gamma-Glu-L-Lys-D-Ala-D-Ala)-diphospho-undecaprenol <=> Undecaprenyl-diphospho-N-acetylmuramoyl-(N-acetylglucosamine)-L-alanyl-gamma-D-glutamyl-L-lysyl-D-alanyl-D-alanine. MurAc(oyl-L-Ala-D-gamma-Glu-L-Lys-D-Ala-D-Ala)-diphospho-undecaprenol + UDP-N-acetyl-alpha-D-glucosamine <=> Undecaprenyl-diphospho-N-acetylmuramoyl-(N-acetylglucosamine)-L-alanyl-gamma-D-glutamyl-L-lysyl-D-alanyl-D-alanine + UDP (R05662, EC 2.4.1.227). Catalysed by UDP-N-acetylglucosamine--N-acetylmuramyl-(pentapeptide) pyrophosphoryl-undecaprenol N-acetylglucosamine transferase: murG.
- Undecaprenyl-diphospho-N-acetylmuramoyl-(N-acetylglucosamine)-L-alanyl-gamma-D-glutamyl-L-lysyl-D-alanyl-D-alanine <=> Undecaprenyl-diphospho-N-acetylmuramoyl-(N-acetylglucosamine)-L-alanyl-D-isoglutaminyl-L-lysyl-D-alanyl-D-alanine. ATP + Undecaprenyl-diphospho-N-acetylmuramoyl-(N-acetylglucosamine)-L-alanyl-gamma-D-glutamyl-L-lysyl-D-alanyl-D-alanine + Ammonia <=> ADP + Orthophosphate + Undecaprenyl-diphospho-N-acetylmuramoyl-(N-acetylglucosamine)-L-alanyl-D-isoglutaminyl-L-lysyl-D-alanyl-D-alanine (R05030, EC 6.3.5.13). Catalysed by lipid II isoglutaminyl synthase (glutamine-hydrolysing): cobQ2 (MMARE11_50530); lipid II isoglutaminyl synthase (glutamine-hydrolysing): MMARE11_50520.
- XTP <=> Xanthosine 5'-phosphate. XTP + H2O <=> Xanthosine 5'-phosphate + Diphosphate (R02720, EC 3.6.1.66). Catalysed by XTP/dITP diphosphohydrolase: MMARE11_38480.
- 5-Hydroxyindoleacetaldehyde <=> Serotonin. Serotonin + H2O + Oxygen <=> 5-Hydroxyindoleacetaldehyde + Ammonia + Hydrogen peroxide (R02908, EC 1.4.3.4). Catalysed by monoamine oxidase: aofH, aofH_1.
- Pantetheine <=> Pantetheine 4'-phosphate. ATP + Pantetheine <=> ADP + Pantetheine 4'-phosphate (R02971, EC 2.7.1.33). Catalysed by type I pantothenate kinase: coaA; type III pantothenate kinase: MMARE11_49250.
- UDP-N-acetylmuramoyl-L-alanine <=> UDP-N-acetylmuramate. ATP + UDP-N-acetylmuramate + L-Alanine <=> ADP + Orthophosphate + UDP-N-acetylmuramoyl-L-alanine (R03193, EC 6.3.2.8). Catalysed by UDP-N-acetylmuramate--alanine ligase: murC (MMARE11_30920).
- O-Acetyl-L-homoserine <=> L-Cystathionine. O-Acetyl-L-homoserine + L-Cysteine <=> L-Cystathionine + Acetate (R03217, EC 2.5.1.48). Catalysed by cystathionine gamma-synthase: metB.
- 4-Trimethylammoniobutanal <=> 4-Trimethylammoniobutanoate. 4-Trimethylammoniobutanal + NAD+ + H2O <=> 4-Trimethylammoniobutanoate + NADH + H+ (R03283, EC 1.2.1.3). Catalysed by aldehyde dehydrogenase (NAD+): MMARE11_03290, MMARE11_04340, MMARE11_27950, MMARE11_37720, aldA_1, aldA_2, MMARE11_45410, aldA.
- 4-Trimethylammoniobutanoate <=> Carnitine. 4-Trimethylammoniobutanoate + 2-Oxoglutarate + Oxygen <=> Carnitine + Succinate + CO2 (R02397, EC 1.14.11.1). Catalysed by gamma-butyrobetaine dioxygenase: tauD_1 (MMARE11_06410).
- 3-(2,3-Dihydroxyphenyl)propanoate <=> 2-Hydroxy-6-oxonona-2,4-diene-1,9-dioate. 3-(2,3-Dihydroxyphenyl)propanoate + Oxygen <=> 2-Hydroxy-6-oxonona-2,4-diene-1,9-dioate (R04376, EC 1.13.11.16). Catalysed by 2,3-dihydroxyphenylpropionate 1,2-dioxygenase: mhpB.
- 2-Carboxy-2,5-dihydro-5-oxofuran-2-acetate <=> 2-Oxo-2,3-dihydrofuran-5-acetate. 2-Carboxy-2,5-dihydro-5-oxofuran-2-acetate <=> 2-Oxo-2,3-dihydrofuran-5-acetate + CO2 (R03470, EC 4.1.1.44). Catalysed by 4-carboxymuconolactone decarboxylase: MMARE11_38080, MMARE11_47350.
- Cyanate <=> Carbamate. Cyanate + H+ + HCO3- <=> CO2 + Carbamate (R03546, EC 4.2.1.104). Catalysed by cyanate lyase: cynS (MMARE11_09100).
- Carbamate <=> Carbamoyl phosphate. ATP + Carbamate <=> ADP + Carbamoyl phosphate (R01395, EC 6.3.5.5). Catalysed by carbamoyl-phosphate synthase large subunit: carB; carbamoyl-phosphate synthase small subunit: carA.
- D-Allose 6-phosphate <=> D-Allulose 6-phosphate (R09030, EC 5.3.1.6). Catalysed by ribose 5-phosphate isomerase B: rpiB.
- L-Selenocysteine <=> L-Alanine + Hydrogen selenide. L-Selenocysteine + Reduced acceptor <=> Hydrogen selenide + L-Alanine + Acceptor (R03599, EC 4.4.1.16). Catalysed by cysteine desulfurase / selenocysteine lyase: csd (MMARE11_21910).
- Hydrogen selenide <=> Selenophosphoric acid. ATP + Hydrogen selenide + H2O <=> AMP + Selenophosphoric acid + Orthophosphate (R03595, EC 2.7.9.3). Catalysed by selenide, water dikinase: MMARE11_50120.
- Selenophosphoric acid <=> L-Selenocysteinyl-tRNA(Sec). L-Seryl-tRNA(Sec) + Selenophosphoric acid <=> L-Selenocysteinyl-tRNA(Sec) + Orthophosphate (R08219, EC 2.9.1.1). Catalysed by L-seryl-tRNA(Ser) seleniumtransferase: selA (MMARE11_50130).
- Aminoacetone <=> Methylglyoxal. Aminoacetone + H2O + Oxygen <=> Methylglyoxal + Ammonia + Hydrogen peroxide (R02529, EC 1.4.3.21, 1.4.3.4). Catalysed by monoamine oxidase: aofH, aofH_1; primary-amine oxidase: maoX.
- Glutaminyl-tRNA <=> L-Glutamyl-tRNA(Gln). Glutaminyl-tRNA + L-Glutamate + Orthophosphate + ADP <=> L-Glutamyl-tRNA(Gln) + L-Glutamine + ATP + H2O (R03905, EC 6.3.5.7). Catalysed by aspartyl-tRNA(Asn)/glutamyl-tRNA(Gln) amidotransferase subunit A: gatA (MMARE11_16210); aspartyl-tRNA(Asn)/glutamyl-tRNA(Gln) amidotransferase subunit B: gatB (MMARE11_16231); aspartyl-tRNA(Asn)/glutamyl-tRNA(Gln) amidotransferase subunit C: gatC (MMARE11_16200).
- 3-Hydroxyisovaleryl-CoA <=> 3-Methylcrotonyl-CoA. 3-Hydroxyisovaleryl-CoA <=> 3-Methylcrotonyl-CoA + H2O (R04137, EC 4.2.1.17). Catalysed by enoyl-CoA hydratase: echA17, echA12, echA8; 3-hydroxyacyl-CoA dehydrogenase / enoyl-CoA hydratase / 3-hydroxybutyryl-CoA epimerase: fadB.
- (2S,3S)-3-Hydroxy-2-methylbutanoyl-CoA <=> 2-Methylacetoacetyl-CoA. (2S,3S)-3-Hydroxy-2-methylbutanoyl-CoA + NAD+ <=> 2-Methylacetoacetyl-CoA + NADH + H+ (R04203, EC 1.1.1.35). Catalysed by 3-hydroxyacyl-CoA dehydrogenase / enoyl-CoA hydratase / 3-hydroxybutyryl-CoA epimerase: fadB.
- (2S,3S)-3-Hydroxy-2-methylbutanoyl-CoA <=> 2-Methylbut-2-enoyl-CoA. (2S,3S)-3-Hydroxy-2-methylbutanoyl-CoA <=> 2-Methylbut-2-enoyl-CoA + H2O (R04204, EC 4.2.1.17). Catalysed by enoyl-CoA hydratase: echA17, echA12, echA8; 3-hydroxyacyl-CoA dehydrogenase / enoyl-CoA hydratase / 3-hydroxybutyryl-CoA epimerase: fadB.
- 2-Methylbut-2-enoyl-CoA <=> (S)-2-Methylbutanoyl-CoA. (S)-2-Methylbutanoyl-CoA + Acceptor <=> 2-Methylbut-2-enoyl-CoA + Reduced acceptor (R03172, EC 1.3.8.5, 1.3.8.7). Catalysed by acyl-CoA dehydrogenase: fadE25_2, fadE2_1, fadE1, fadE2, fadE4, fadE12_3, fadE23, MMARE11_34290, fadE13, fadE12_1, fadE1_1; short-chain 2-methylacyl-CoA dehydrogenase: fadE19.
- O-1-Alk-1-enyl-2-acyl-sn-glycero-3-phosphoethanolamine <=> 1-Alkenyl-2-acylglycerol. O-1-Alk-1-enyl-2-acyl-sn-glycero-3-phosphoethanolamine + H2O <=> 1-Alkenyl-2-acylglycerol + Ethanolamine phosphate (R07381, EC 3.1.4.3). Catalysed by phospholipase C: plcB_1, plcB_6.
- 5-Hydroxyindoleacetaldehyde <=> 5-Hydroxyindoleacetate. 5-Hydroxyindoleacetaldehyde + NAD+ + H2O <=> 5-Hydroxyindoleacetate + H+ + NADH (R04903, EC 1.2.1.3). Catalysed by aldehyde dehydrogenase (NAD+): MMARE11_03290, MMARE11_04340, MMARE11_27950, MMARE11_37720, aldA_1, aldA_2, MMARE11_45410, aldA.
- 5-Hydroxykynurenamine <=> 4,6-Dihydroxyquinoline. 5-Hydroxykynurenamine + H2O + Oxygen <=> 4,6-Dihydroxyquinoline + Ammonia + Hydrogen peroxide + H2O (R04908, EC 1.4.3.4). Catalysed by monoamine oxidase: aofH, aofH_1.
- L-Selenocysteine <=> L-Selenocystathionine. O-Phosphorylhomoserine + L-Selenocysteine <=> L-Selenocystathionine + Orthophosphate (R04944, EC 2.5.1.48). Catalysed by cystathionine gamma-synthase: metB.
- L-Selenocystathionine <=> Selenohomocysteine. L-Selenocystathionine + H2O <=> Selenohomocysteine + Ammonia + Pyruvate (R04941, EC 4.4.1.13). Catalysed by cysteine-S-conjugate beta-lyase: MMARE11_33630.
- Selenohomocysteine <=> L-Selenomethionine. Selenohomocysteine + 5-Methyltetrahydropteroyltri-L-glutamate <=> L-Selenomethionine + Tetrahydropteroyltri-L-glutamate (R09365, EC 2.1.1.13, 2.1.1.14). Catalysed by 5-methyltetrahydrofolate--homocysteine methyltransferase: metH; 5-methyltetrahydropteroyltriglutamate--homocysteine methyltransferase: metE.
- L-Selenomethionine <=> Selenomethionyl-tRNA(Met). ATP + L-Selenomethionine + tRNA(Met) <=> AMP + Diphosphate + Selenomethionyl-tRNA(Met) (R04773, EC 6.1.1.10). Catalysed by methionyl-tRNA synthetase: metS (MMARE11_42950).
- L-Selenocysteine <=> L-Selenocystathionine. O-Succinyl-L-homoserine + L-Selenocysteine <=> L-Selenocystathionine + Succinate (R04946, EC 2.5.1.48). Catalysed by cystathionine gamma-synthase: metB.
- trans-3-Chloroacrylic acid <=> trans-3-Chloroallyl aldehyde. trans-3-Chloroallyl aldehyde + H2O <=> trans-3-Chloroacrylic acid + 2 H+ (R05237, EC 1.2.1.3). Catalysed by aldehyde dehydrogenase (NAD+): MMARE11_03290, MMARE11_04340, MMARE11_27950, MMARE11_37720, aldA_1, aldA_2, MMARE11_45410, aldA.
- trans-3-Chloroallyl aldehyde <=> trans-3-Chloro-2-propene-1-ol. trans-3-Chloro-2-propene-1-ol + NAD+ <=> trans-3-Chloroallyl aldehyde + NADH + H+ (R05233, EC 1.1.1.1). Catalysed by S-(hydroxymethyl)glutathione dehydrogenase / alcohol dehydrogenase: adhB; acetaldehyde dehydrogenase / alcohol dehydrogenase: MMARE11_39200; alcohol dehydrogenase, propanol-preferring: adhA, adhX.
- trans-3-Chloro-2-propene-1-ol <=> trans-1,3-Dichloropropene. trans-1,3-Dichloropropene + H2O <=> trans-3-Chloro-2-propene-1-ol + Hydrochloric acid (R05367, EC 3.8.1.5). Catalysed by haloalkane dehalogenase: dhaA_1 (MMARE11_01010), MMARE11_26310, MMARE11_33840, dhaA (MMARE11_39230), MMARE11_42540.
- cis-3-Chloroacrylic acid <=> cis-3-Chloroallyl aldehyde. cis-3-Chloroallyl aldehyde + H2O <=> cis-3-Chloroacrylic acid + 2 H+ (R05238, EC 1.2.1.3). Catalysed by aldehyde dehydrogenase (NAD+): MMARE11_03290, MMARE11_04340, MMARE11_27950, MMARE11_37720, aldA_1, aldA_2, MMARE11_45410, aldA.
- cis-3-Chloroallyl aldehyde <=> cis-3-Chloro-2-propene-1-ol. cis-3-Chloro-2-propene-1-ol + NAD+ <=> cis-3-Chloroallyl aldehyde + NADH + H+ (R05234, EC 1.1.1.1). Catalysed by S-(hydroxymethyl)glutathione dehydrogenase / alcohol dehydrogenase: adhB; acetaldehyde dehydrogenase / alcohol dehydrogenase: MMARE11_39200; alcohol dehydrogenase, propanol-preferring: adhA, adhX.
- cis-3-Chloro-2-propene-1-ol <=> cis-1,3-Dichloropropene. cis-1,3-Dichloropropene + H2O <=> cis-3-Chloro-2-propene-1-ol + Hydrochloric acid (R05368, EC 3.8.1.5). Catalysed by haloalkane dehalogenase: dhaA_1, MMARE11_26310, MMARE11_33840, dhaA, MMARE11_42540.
- Chloroacetic acid <=> Chloroacetaldehyde. Chloroacetaldehyde + NAD+ + H2O <=> Chloroacetic acid + NADH + H+ (R05286, EC 1.2.1.3). Catalysed by aldehyde dehydrogenase (NAD+): MMARE11_03290, MMARE11_04340, MMARE11_27950, MMARE11_37720, aldA_1, aldA_2, MMARE11_45410, aldA.
- 2-Chloroethanol <=> 1,2-Dichloroethane. 1,2-Dichloroethane + H2O <=> 2-Chloroethanol + Hydrochloric acid (R05284, EC 3.8.1.5). Catalysed by haloalkane dehalogenase: dhaA_1, MMARE11_26310, MMARE11_33840, dhaA, MMARE11_42540.
- Chloroacetic acid <=> Glycolate. Chloroacetic acid + H2O <=> Glycolate + Hydrochloric acid (R05287, EC 3.8.1.2). Catalysed by 2-haloacid dehalogenase: MMARE11_32710.
- Adipyl-CoA <=> 5-Carboxy-2-pentenoyl-CoA. Adipyl-CoA + FAD <=> 5-Carboxy-2-pentenoyl-CoA + FADH2 (R06943, EC 1.3.99.-). Catalysed by acyl-CoA dehydrogenase: fadE (MMARE11_38410).
- cis-2-Chloro-4-carboxymethylenebut-2-en-1,4-olide <=> 2-Chloromaleylacetate. cis-2-Chloro-4-carboxymethylenebut-2-en-1,4-olide + H2O <=> 2-Chloromaleylacetate (R05511, EC 3.1.1.45). Catalysed by carboxymethylenebutenolidase: MMARE11_18790, MMARE11_29550, MMARE11_34690.
- 4-Chlorophenol <=> 4-Chlorocatechol. 4-Chlorophenol + Oxygen + NADPH + H+ <=> 4-Chlorocatechol + NADP+ + H2O (R05441, EC 1.14.13.20). Catalysed by 2,4-dichlorophenol 6-monooxygenase: MMARE11_32850.
- Cobalt-precorrin 3 <=> Cobalt-precorrin 4. Cobalt-precorrin 3 + S-Adenosyl-L-methionine <=> Cobalt-precorrin 4 + S-Adenosyl-L-homocysteine (R05809, EC 2.1.1.131). Catalysed by precorrin-2 C20-methyltransferase / precorrin-3B C17-methyltransferase: cobI.
- D-Sorbitol <=> Sorbitol 6-phosphate. Protein N(pi)-phospho-L-histidine + D-Sorbitol <=> Protein histidine + Sorbitol 6-phosphate (R05820, EC 2.7.1.198). Catalysed by glucitol/sorbitol PTS system EIIB component: MMARE11_38720.
- 4-Fluoromuconolactone <=> 2-Maleylacetate. 4-Fluoromuconolactone + H2O <=> 2-Maleylacetate + Hydrofluoric acid (R08121, EC 3.1.1.45). Catalysed by carboxymethylenebutenolidase: MMARE11_18790, MMARE11_29550, MMARE11_34690.
- Linamarin <=> Acetone cyanohydrin. Linamarin + H2O <=> Acetone cyanohydrin + beta-D-Glucose (R10040, EC 3.2.1.21). Catalysed by beta-glucosidase: bglS.
- (S)-2-Aminobutanoate <=> 2-Oxobutanoate. (S)-2-Aminobutanoate + 2-Oxoglutarate <=> 2-Oxobutanoate + L-Glutamate (R10991, EC 2.6.1.42). Catalysed by branched-chain amino acid aminotransferase: ilvE.
- (S)-2-Aminobutanoate <=> gamma-L-Glutamyl-L-2-aminobutyrate. ATP + L-Glutamate + (S)-2-Aminobutanoate <=> ADP + Orthophosphate + gamma-L-Glutamyl-L-2-aminobutyrate (R10993, EC 6.3.2.2). Catalysed by glutamate---cysteine ligase: gshA.
- Bilirubin <=> Biliverdin. Bilirubin + Oxidised coenzyme F420-(gamma-Glu)n <=> Biliverdin + Reduced coenzyme F420-(gamma-Glu)n (R12481, EC 1.3.98.-). Catalysed by F420H(2)-dependent biliverdin reductase: MMARE11_29790.
- Daidzin <=> Daidzein. Daidzin + H2O <=> Daidzein + beta-D-Glucose (R13051, EC 3.2.1.21). Catalysed by beta-glucosidase: bglS.
- 1,3,4,6-Tetrachloro-1,4-cyclohexadiene + H2O <=> 2,4,5-Trichloro-2,5-cyclohexadiene-1-ol + Hydrochloric acid (R05369, EC 3.8.1.5). Catalysed by haloalkane dehalogenase: dhaA_1, MMARE11_26310, MMARE11_33840, dhaA, MMARE11_42540.
- 2,4,5-Trichloro-2,5-cyclohexadiene-1-ol + H2O <=> 2,5-Dichloro-2,5-cyclohexadiene-1,4-diol + Hydrochloric acid (R05370, EC 3.8.1.5). Catalysed by haloalkane dehalogenase: dhaA_1, MMARE11_26310, MMARE11_33840, dhaA, MMARE11_42540.

Other genes on the map
- MMARE11_24970: metal cation transporter p-type ATPase a, CtpF [K01535; EC 7.1.2.1]
- atpB (MMARE11_39030): F-type H+-transporting ATPase subunit a [K02108]
- atpH (MMARE11_39000): F-type H+-transporting ATPase subunit b [K02109, K02113]
- atpF (MMARE11_39010): F-type H+-transporting ATPase subunit b [K02109]
- atpE (MMARE11_39020): F-type H+-transporting ATPase subunit c [K02110]
- atpA (MMARE11_38990): F-type H+/Na+-transporting ATPase subunit alpha [K02111; EC 7.1.2.2, 7.2.2.1]
- atpD (MMARE11_38970): F-type H+/Na+-transporting ATPase subunit beta [K02112; EC 7.1.2.2, 7.2.2.1]
- atpC (MMARE11_38960): F-type H+-transporting ATPase subunit epsilon [K02114]
- atpG (MMARE11_38980): F-type H+-transporting ATPase subunit gamma [K02115]
- ctaD (MMARE11_15720): cytochrome c oxidase subunit I [K02274; EC 7.1.1.9]
- ctaD_1 (MMARE11_31980): cytochrome c oxidase subunit I [K02274; EC 7.1.1.9]
- ctaC (MMARE11_31460): cytochrome c oxidase subunit II [K02275; EC 7.1.1.9]
- ctaE (MMARE11_31390): cytochrome c oxidase subunit III [K02276; EC 7.1.1.9]
- pbpB (MMARE11_31000): penicillin-binding membrane protein PbpB [K03587; EC 3.4.16.4]
- qcrC (MMARE11_31400): quinol---cytochrome-c reductase cytochrome c subunit [K03889; EC 7.1.1.8]
- qcrA (MMARE11_31410): quinol---cytochrome c reductase iron-sulfur subunit [K03890; EC 7.1.1.8]
- qcrB (MMARE11_31420): quinol---cytochrome-c reductase cytochrome b subunit [K03891; EC 7.1.1.8]
- pbpA (MMARE11_00180): penicillin-binding protein PbpA [K05364]
- dacC (MMARE11_11520): penicillin-binding protein DacC [K07258; EC 3.4.16.4]
- dacB (MMARE11_17240): D-alanyl-D-alanine carboxypeptidase DacB [K07258; EC 3.4.16.4]
- dacB1 (MMARE11_49490): D-alanyl-D-alanine carboxypeptidase DacB1 [K07259; EC 3.4.16.4, 3.4.21.-]
- MMARE11_51750: conserved hypothetical transmembrane protein [K13686; EC 2.4.2.46]
- MMARE11_35420: flavin reductase (NADH) [K21297; EC 1.5.1.36]
- desA3_2 (MMARE11_03060): NADPH-dependent stearoyl-CoA 9-desaturase [K22769; EC 1.14.19.-]
- desA3 (MMARE11_12810): NADPH-dependent stearoyl-CoA 9-desaturase [K22769; EC 1.14.19.-]
- desA3_1 (MMARE11_12820): NADPH-dependent stearoyl-CoA 9-desaturase [K22769; EC 1.14.19.-]
- MMARE11_17120: NADPH-dependent stearoyl-CoA 9-desaturase [K22769; EC 1.14.19.-]
- MMARE11_31450: conserved integral membrane protein [K27109; EC 7.1.1.9]

Modules complete in this genome
- Valine/isoleucine biosynthesis, pyruvate => valine / 2-oxobutanoate => isoleucine (M00019)
- Serine biosynthesis, glycerate-3P => serine (M00020)
- Cysteine biosynthesis, serine => cysteine (M00021)
- GABA (gamma-Aminobutyrate) shunt (M00027)
- C10-C20 isoprenoid biosynthesis, bacteria (M00364)
- C10-C20 isoprenoid biosynthesis, archaea (M00365)
- Histidine biosynthesis, PRPP => histidine (M00026)
- Ornithine biosynthesis, glutamate => ornithine (M00028)
- Methionine degradation (M00035)
- De novo purine biosynthesis, PRPP + glutamine => IMP (M00048)
- Adenine ribonucleotide biosynthesis, IMP => ADP,ATP (M00049)
- Guanine ribonucleotide biosynthesis, IMP => GDP,GTP (M00050)
- Pyrimidine ribonucleotide biosynthesis, UMP => UDP/UTP,CDP/CTP (M00052)
- Deoxyribonucleotide biosynthesis, ADP/GDP/CDP/UDP => dATP/dGTP/dCTP/dUTP (M00053)
- beta-Oxidation, acyl-CoA synthesis (M00086)
- NADH:quinone oxidoreductase, prokaryotes (M00144)
- Succinate dehydrogenase, prokaryotes (M00149)
- Citrate cycle, first carbon oxidation, oxaloacetate => 2-oxoglutarate (M00010)
- Citrate cycle, second carbon oxidation, 2-oxoglutarate => oxaloacetate (M00011)
- Glyoxylate cycle (M00012)
- Glycolysis, core module involving three-carbon compounds (M00002)
- Gluconeogenesis, oxaloacetate => fructose-6P (M00003)
- Pentose phosphate pathway (Pentose phosphate cycle) (M00004)
- PRPP biosynthesis, ribose-5P => PRPP (M00005)
- Pentose phosphate pathway, oxidative phase, glucose-6P => ribulose-5P (M00006)
- Glycolysis (Embden-Meyerhof pathway), glucose => pyruvate (M00001)
- NAD biosynthesis, aspartate => quinolinate => NAD (M00115)
- Pantothenate biosynthesis, valine/L-aspartate => pantothenate (M00119)
- Pentose phosphate pathway, non-oxidative phase, fructose-6P => ribose-5P (M00007)
- Citrate cycle (TCA cycle, Krebs cycle) (M00009)
- Proline biosynthesis, glutamate => proline (M00015)
- Lysine biosynthesis, succinyl-DAP pathway, aspartate => lysine (M00016)
- Methionine biosynthesis, aspartate => homoserine => methionine (M00017)
- Threonine biosynthesis, aspartate => homoserine => threonine (M00018)
- Coenzyme A biosynthesis, pantothenate => CoA (M00120)
- Cobalamin biosynthesis, cobyrinate a,c-diamide => cobalamin (M00122)
- Biotin biosynthesis, pimeloyl-ACP/CoA => biotin (M00123)
- C5 isoprenoid biosynthesis, mevalonate pathway (M00095)
- C5 isoprenoid biosynthesis, non-mevalonate pathway (M00096)
- Lycopene biosynthesis, geranylgeranyl-PP => lycopene (M00097)
- Acylglycerol degradation (M00098)
- Propanoyl-CoA metabolism, propanoyl-CoA => succinyl-CoA (M00741)
- Assimilatory sulfate reduction, sulfate => H2S (M00176)
- Trans-cinnamate degradation, trans-cinnamate => acetyl-CoA (M00545)
- Purine degradation, xanthine => urea (M00546)
- Cytochrome bc1 complex respiratory unit (M00151)
- Cytochrome c oxidase, prokaryotes (M00155)
- UDP-Glc biosynthesis, Glc => UDP-Glc (M00549)
- Glycine cleavage system (M00621)
- Galactose degradation, Leloir pathway, galactose => alpha-D-glucose-1P (M00632)
- UDP-Gal biosynthesis, Gal => UDP-Gal (M00554)
- Isoleucine biosynthesis, threonine => 2-oxobutanoate => isoleucine (M00570)
- F-type ATPase, prokaryotes and chloroplasts (M00157)
- Phosphate acetyltransferase-acetate kinase pathway, acetyl-CoA => acetate (M00579)
- Leucine biosynthesis, 2-oxoisovalerate => 2-oxoisocaproate (M00432)
- Fatty acid biosynthesis, initiation (M00082)
- Fatty acid biosynthesis, elongation (M00083)
- Pyruvate oxidation, pyruvate => acetyl-CoA (M00307)
- beta-Oxidation (M00087)
- Phosphatidylethanolamine (PE) biosynthesis, PA => PS => PE (M00093)
- Arginine biosynthesis, ornithine => arginine (M00844)
- Siroheme biosynthesis, glutamyl-tRNA => siroheme (M00846)
- dTDP-L-Rha biosynthesis, Glc-1P => dTDP-L-Rha (M00793)
- Glycogen biosynthesis, glucose-1P => glycogen/starch (M00854)
- Lipoic acid biosynthesis, plants and bacteria, octanoyl-ACP => dihydrolipoyl-E2/H (M00881)
- Pyrimidine deoxyribonucleotide biosynthesis, UDP => dTTP (M00938)
- Proline degradation, proline => glutamate (M00970)
- Proline metabolism (M00972)
- Heme biosynthesis, bacteria, glutamyl-tRNA => coproporphyrin III => heme (M00926)
- UDP-GlcNAc biosynthesis, prokaryotes, Fru-6P => UDP-GlcNAc (M00909)
- Pyridoxal phosphate biosynthesis, R5P + glyceraldehyde-3P + glutamine => pyridoxal-P (M00916)
- UDP-MurNAc biosynthesis, Fru-6P => UDP-MurNAc (M00995)
- Ergothioneine biosynthesis, bacteria, histidine => ergothioneine (M01062)
- Ornithine-ammonia cycle (M00978)
- Galactofuranan biosynthesis, decaprenyl phosphate + UDP-GlcNAc (+ dTDP-Rha/UDP-Galf) => GL-5 (M00888)
- Mycolic acid biosynthesis, meromycolic acid + alpha-carboxyacyl-CoA + trehalose => TMM => TDM/mAGP/GMM (M00887)
- UDP-Galf biosynthesis, UDP-Glc => UDP-Galf (M01004)
- Meromycolic acid biosynthesis, initiation and elongation FAS II (KasA) (M00885)
- Methylcitrate cycle (M00982)
- GDP-Man biosynthesis, Fru-6P => GDP-Man (M01000)
- Meromycolic acid biosynthesis, initiation and elongation FAS II (KasA and KasB) (M00886)

Related pathways
- Glycolysis / Gluconeogenesis; Citrate cycle (TCA cycle); Pentose phosphate pathway; Pentose and glucuronate interconversions; Fructose and mannose metabolism; Galactose metabolism; Ascorbate and aldarate metabolism; Fatty acid biosynthesis; Fatty acid degradation; Steroid biosynthesis; Secondary bile acid biosynthesis; Ubiquinone and other terpenoid-quinone biosynthesis; Oxidative phosphorylation; Arginine biosynthesis; Purine metabolism; Pyrimidine metabolism; Alanine, aspartate and glutamate metabolism; Glycine, serine and threonine metabolism; Monobactam biosynthesis; Cysteine and methionine metabolism; Valine, leucine and isoleucine degradation; Valine, leucine and isoleucine biosynthesis; Lysine biosynthesis; Lysine degradation; Penicillin and cephalosporin biosynthesis; Arginine and proline metabolism; Carbapenem biosynthesis; Histidine metabolism; Tyrosine metabolism; Phenylalanine metabolism; Chlorocyclohexane and chlorobenzene degradation; Benzoate degradation; Bisphenol degradation; Fluorobenzoate degradation; Tryptophan metabolism; Phenylalanine, tyrosine and tryptophan biosynthesis; Novobiocin biosynthesis; beta-Alanine metabolism; Taurine and hypotaurine metabolism; Selenocompound metabolism; Cyanoamino acid metabolism; D-Amino acid metabolism; Glutathione metabolism; Starch and sucrose metabolism; Other types of O-glycan biosynthesis; Mannose type O-glycan biosynthesis; Amino sugar and nucleotide sugar metabolism; Streptomycin biosynthesis; Polyketide sugar unit biosynthesis; Acarbose and validamycin biosynthesis; Lipopolysaccharide biosynthesis; O-Antigen nucleotide sugar biosynthesis; O-Antigen repeat unit biosynthesis; Exopolysaccharide biosynthesis; Peptidoglycan biosynthesis; Teichoic acid biosynthesis; Glycerolipid metabolism; Inositol phosphate metabolism; Glycerophospholipid metabolism; Ether lipid metabolism; Lipoarabinomannan (LAM) biosynthesis; Arabinogalactan biosynthesis - Mycobacterium; alpha-Linolenic acid metabolism; Sphingolipid metabolism; Pyruvate metabolism; Dioxin degradation; Xylene degradation; Toluene degradation; Chloroalkane and chloroalkene degradation; Naphthalene degradation; Aminobenzoate degradation; Glyoxylate and dicarboxylate metabolism; Nitrotoluene degradation; Propanoate metabolism; Styrene degradation; Butanoate metabolism; C5-Branched dibasic acid metabolism; One carbon pool by folate; Methane metabolism; Carbon fixation by Calvin cycle; Other carbon fixation pathways; Thiamine metabolism; Riboflavin metabolism; Vitamin B6 metabolism; Nicotinate and nicotinamide metabolism; Pantothenate and CoA biosynthesis; Biotin metabolism; Lipoic acid metabolism; Folate biosynthesis; Atrazine degradation; Porphyrin metabolism; Terpenoid backbone biosynthesis; Limonene degradation; Carotenoid biosynthesis; Pinene, camphor and geraniol degradation; Nitrogen metabolism; Sulfur metabolism; Caprolactam degradation; Degradation of flavonoids; Drug metabolism - other enzymes; Steroid degradation; Biosynthesis of various plant secondary metabolites; Biosynthesis of unsaturated fatty acids; Biosynthesis of siderophore group nonribosomal peptides; Biosynthesis of vancomycin group antibiotics; Biosynthesis of enediyne antibiotics
